Organism: Mus musculus
Category: Metabolic
Propagated by homology from PW037786

Summary
A triglyceride (TG, triacylglycerol, TAG, or triacylglyceride) is an ester derived from glycerol and three fatty acids. Triglycerides are the main constituents of body fat in humans and other animals, as well as vegetable fat. They are also present in the blood to enable the bidirectional transference of adipose fat and blood glucose from the liver, and are a major component of human skin oils. (Wikipedia) De novo biosynthesis of triglycerides is also known as the phosphatidic acid pathway, and it is mainly associated with the liver and adipose tissue. All membrane-localized enzymes are coloured dark green in the image. First, dihydroxyacetone phosphate (or glycerone phosphate) from glycolysis is used by the cytosolic enzyme glycerol-3-phosphate dehydrogenase [NAD(+)] to synthesize sn-glycerol 3-phosphate. Second, the mitochondrial outer membrane enzyme glycerol-3-phosphate acyltransferase esterifies an acyl-group to the sn-1 position of sn-glycerol 3-phosphate to form 1-acyl-sn-glycerol 3-phosphate (lysophosphatidic acid or LPA). The next three steps are localized to the endoplasmic reticulum membrane. The enzyme 1-acyl-sn-glycerol-3-phosphate acyltransferase converts LPA into phosphatidic acid (1,2-diacyl-sn-glycerol 3-phosphate) by esterifying an acyl-group to the sn-2 position of the glycerol backbone. Next, magnesium-dependent phosphatidate phosphatase catalyzes the conversion of phosphatidic acid into diacylglycerol. Last, the enzyme diacylglycerol O-acyltransferase synthesizes triacylglycerol from diacylglycerol and a fatty acyl-CoA.

Proteins
Glycerol-3-phosphate dehydrogenase [NAD(+)], cytoplasmic (Gpd1, P13707)

Metabolites
Adrenoyl-CoA; Coenzyme A; DG(22:1(13Z)/20:3(8Z,11Z,14Z)/0:0); Dihomo-γ-Linolenoyl-CoA; Dihydroxyacetone phosphate; Erucoyl-CoA; Glycerol 3-phosphate; Hydrogen Ion; LysoPA(22:1(13Z)/0:0); NAD; NADH; PA(22:1(13Z)/20:3(8Z,11Z,14Z)); Phosphate; TG(22:1(13Z)/20:3(8Z,11Z,14Z)/22:4(7Z,10Z,13Z,16Z)); Water

Reactions among these elements
1. Dihydroxyacetone phosphate + NADH => Glycerol 3-phosphate + NAD; catalysed by Glycerol-3-phosphate dehydrogenase [NAD(+)], cytoplasmic (Gpd1)
2. Erucoyl-CoA + Glycerol 3-phosphate => Coenzyme A + LysoPA(22:1(13Z)/0:0); catalysed by Glycerol-3-phosphate acyltransferase (Gpam)
3. LysoPA(22:1(13Z)/0:0) + Dihomo-γ-Linolenoyl-CoA => Coenzyme A + PA(22:1(13Z)/20:3(8Z,11Z,14Z)); catalysed by 1-Acyl-sn-glycerol-3-phosphate acyltransferase
4. PA(22:1(13Z)/20:3(8Z,11Z,14Z)) + Water => DG(22:1(13Z)/20:3(8Z,11Z,14Z)/0:0) + Phosphate; catalysed by Phosphatidate phosphatase
5. DG(22:1(13Z)/20:3(8Z,11Z,14Z)/0:0) + Adrenoyl-CoA => TG(22:1(13Z)/20:3(8Z,11Z,14Z)/22:4(7Z,10Z,13Z,16Z)) + Coenzyme A; catalysed by Diacylglycerol O-acyltransferase

Pathway: De Novo Triacylglycerol Biosynthesis TG(22:1(13Z)/20:3(8Z,11Z,14Z)/22:4(7Z,10Z,13Z,16Z)) (PW147143)